Transport, periplasmatic in Escherichia coli OK1180 (part 6 of 6)
Subsystem of AGORA2 Escherichia coli OK1180, a genome-scale metabolic model of Escherichia coli OK1180, version 2.01. It holds 1128 reactions.

951. SCH 57871 Glucuronide diffusion extracellular to periplasm (SCH_57871_GLCtex)
   SCH 57871 Glucuronide [extracellular space] ⇌ SCH 57871 Glucuronide [periplasm]

952. Glucuronate transport in via proton symport SCH 57871 Glucuronide, periplasmatic (SCH_57871_GLCt2pp)
   H+ [periplasm] + SCH 57871 Glucuronide [periplasm] → H+ [cytosol] + SCH 57871 Glucuronide [cytosol]

953. beta-glucuronidase reaction product export SCH 57871, periplasmatic (SCH_57871tepp)
   SCH 57871 [cytosol] → SCH 57871 [periplasm]

954. SCH 57871 diffusion extracellular to periplasm (SCH_57871tex)
   SCH 57871 [extracellular space] ⇌ SCH 57871 [periplasm]

955. selenite diffusion extracellular to periplasm (SELNItex)
   selenite [extracellular space] ⇌ selenite [periplasm]

956. selenate diffusion extracellular to periplasm (SELtex)
   selenate [extracellular space] ⇌ selenate [periplasm]

957. D-serine diffusion extracellular to periplasm (SER_Dtex)
   D-serine [extracellular space] ⇌ D-serine [periplasm]

958. d_Serine transport via proton symport, periplasmatic (DSERt2rpp)
   H+ [periplasm] + D-serine [periplasm] ⇌ H+ [cytosol] + D-serine [cytosol]

959. L-serine diffusion extracellular to periplasm (SER_Ltex)
   L-serine [extracellular space] ⇌ L-serine [periplasm]

960. Major Facilitator (Mfs) Tcdb:2.A.18.8.1, periplasmatic (r2471pp)
   H+ [periplasm] + L-serine [periplasm] → H+ [cytosol] + L-serine [cytosol]

961. Major Facilitator (Mfs) Tcdb:2.A.1.44.1, periplasmatic (r2526pp)
   L-serine [periplasm] ⇌ L-serine [cytosol]

962. Nw 1689 Acyl Glucuronide diffusion extracellular to periplasm (SFND_1689_GLCtex)
   Nw 1689 Acyl Glucuronide [extracellular space] ⇌ Nw 1689 Acyl Glucuronide [periplasm]

963. Glucuronate transport in via proton symport Nw 1689 Acyl Glucuronide, periplasmatic (SFND_1689_GLCt2pp)
   H+ [periplasm] + Nw 1689 Acyl Glucuronide [periplasm] → H+ [cytosol] + Nw 1689 Acyl Glucuronide [cytosol]

964. beta-glucuronidase reaction product export Nw 1689 (N-Dealkylated Safinamide), periplasmatic (SFND_1689tepp)
   Nw 1689 (N-Dealkylated Safinamide) [cytosol] → Nw 1689 (N-Dealkylated Safinamide) [periplasm]

965. Nw 1689 (N-Dealkylated Safinamide) diffusion extracellular to periplasm (SFND_1689tex)
   Nw 1689 (N-Dealkylated Safinamide) [extracellular space] ⇌ Nw 1689 (N-Dealkylated Safinamide) [periplasm]

966. Sulfathiazole Glucuronide diffusion extracellular to periplasm (SFTZ_GLCtex)
   Sulfathiazole Glucuronide [extracellular space] ⇌ Sulfathiazole Glucuronide [periplasm]

967. Glucuronate transport in via proton symport Sulfathiazole Glucuronide, periplasmatic (SFTZ_GLCt2pp)
   H+ [periplasm] + Sulfathiazole Glucuronide [periplasm] → H+ [cytosol] + Sulfathiazole Glucuronide [cytosol]

968. beta-glucuronidase reaction product export Sulfathiazole, periplasmatic (SFTZtepp)
   Sulfathiazole [cytosol] → Sulfathiazole [periplasm]

969. Sulfathiazole diffusion extracellular to periplasm (SFTZtex)
   Sulfathiazole [extracellular space] ⇌ Sulfathiazole [periplasm]

970. Siroheme diffusion extracellular to periplasm (SHEMEtex)
   Siroheme [extracellular space] ⇌ Siroheme [periplasm]

971. Siroheme transport via ABC system, periplasmatic (SHEMEabcpp)
   ATP [cytosol] + H2O [cytosol] + Siroheme [periplasm] → ADP [cytosol] + H+ [cytosol] + phosphate [cytosol] + Siroheme [cytosol]

972. simvastatin-acyl-glucuronide diffusion extracellular to periplasm (SIMVGLUCtex)
   simvastatin-acyl-glucuronide [extracellular space] ⇌ simvastatin-acyl-glucuronide [periplasm]

973. Glucuronate transport in via proton symport simvastatin-acyl-glucuronide, periplasmatic (SIMVGLUCt2pp)
   H+ [periplasm] + simvastatin-acyl-glucuronide [periplasm] → H+ [cytosol] + simvastatin-acyl-glucuronide [cytosol]

974. 2-Sulfamoylacetylphenol Glucuronide diffusion extracellular to periplasm (SMAP_GLCtex)
   2-Sulfamoylacetylphenol Glucuronide [extracellular space] ⇌ 2-Sulfamoylacetylphenol Glucuronide [periplasm]

975. Glucuronate transport in via proton symport 2-Sulfamoylacetylphenol Glucuronide, periplasmatic (SMAP_GLCt2pp)
   H+ [periplasm] + 2-Sulfamoylacetylphenol Glucuronide [periplasm] → H+ [cytosol] + 2-Sulfamoylacetylphenol Glucuronide [cytosol]

976. beta-glucuronidase reaction product export 2-Sulfamoylacetylphenol, periplasmatic (SMAPtepp)
   2-Sulfamoylacetylphenol [cytosol] → 2-Sulfamoylacetylphenol [periplasm]

977. 2-Sulfamoylacetylphenol diffusion extracellular to periplasm (SMAPtex)
   2-Sulfamoylacetylphenol [extracellular space] ⇌ 2-Sulfamoylacetylphenol [periplasm]

978. beta-glucuronidase reaction product export simvastatin dihydroxy acid form, periplasmatic (SMVACIDtepp)
   simvastatin dihydroxy acid form [cytosol] → simvastatin dihydroxy acid form [periplasm]

979. simvastatin dihydroxy acid form diffusion extracellular to periplasm (SMVACIDtex)
   simvastatin dihydroxy acid form [extracellular space] ⇌ simvastatin dihydroxy acid form [periplasm]

980. SN38 glucuronide diffusion extracellular to periplasm (SN38Gtex)
   SN38 glucuronide [extracellular space] ⇌ SN38 glucuronide [periplasm]

981. Glucuronate transport in via proton symport SN38 glucuronide, periplasmatic (SN38Gt2pp)
   H+ [periplasm] + SN38 glucuronide [periplasm] → H+ [cytosol] + SN38 glucuronide [cytosol]

982. beta-glucuronidase reaction product export SN-38 (active metabolite of irinotecan), periplasmatic (SN38tepp)
   SN-38 [cytosol] → SN-38 [periplasm]

983. SN-38 diffusion extracellular to periplasm (SN38tex)
   SN-38 [extracellular space] ⇌ SN-38 [periplasm]

984. sulfate diffusion extracellular to periplasm (SO4tex)
   sulfate [extracellular space] ⇌ sulfate [periplasm]

985. sulfate transport in via proton symport, periplasmatic (SO4t2pp)
   H+ [periplasm] + sulfate [periplasm] ⇌ H+ [cytosol] + sulfate [cytosol]

986. sulfate transport via ABC system, periplasmatic (SULabcpp), EC 3.6.3.25
   ATP [cytosol] + H2O [cytosol] + sulfate [periplasm] → ADP [cytosol] + H+ [cytosol] + phosphate [cytosol] + sulfate [cytosol]

987. Spermidine diffusion extracellular to periplasm (SPMDtex)
   Spermidine [extracellular space] ⇌ Spermidine [periplasm]

988. spermidine transport via ABC system, periplasmatic (SPMDabcpp), EC 3.6.3.31
   ATP [cytosol] + H2O [cytosol] + Spermidine [periplasm] → ADP [cytosol] + H+ [cytosol] + phosphate [cytosol] + Spermidine [cytosol]

989. Sulfinpyrazone Glucuronide diffusion extracellular to periplasm (SPZ_GLCtex)
   Sulfinpyrazone Glucuronide [extracellular space] ⇌ Sulfinpyrazone Glucuronide [periplasm]

990. Glucuronate transport in via proton symport Sulfinpyrazone Glucuronide, periplasmatic (SPZ_GLCt2pp)
   H+ [periplasm] + Sulfinpyrazone Glucuronide [periplasm] → H+ [cytosol] + Sulfinpyrazone Glucuronide [cytosol]

991. Sulfinpyrazone Sulfone Glucuronide diffusion extracellular to periplasm (SPZ_SFN_GLCtex)
   Sulfinpyrazone Sulfone Glucuronide [extracellular space] ⇌ Sulfinpyrazone Sulfone Glucuronide [periplasm]

992. Glucuronate transport in via proton symport Sulfinpyrazone Sulfone Glucuronide, periplasmatic (SPZ_SFN_GLCt2pp)
   H+ [periplasm] + Sulfinpyrazone Sulfone Glucuronide [periplasm] → H+ [cytosol] + Sulfinpyrazone Sulfone Glucuronide [cytosol]

993. beta-glucuronidase reaction product export Sulfinpyrazone Sulfone, periplasmatic (SPZ_SFNtepp)
   Sulfinpyrazone Sulfone [cytosol] → Sulfinpyrazone Sulfone [periplasm]

994. Sulfinpyrazone Sulfone diffusion extracellular to periplasm (SPZ_SFNtex)
   Sulfinpyrazone Sulfone [extracellular space] ⇌ Sulfinpyrazone Sulfone [periplasm]

995. beta-glucuronidase reaction product export Sulfinpyrazone, periplasmatic (SPZtepp)
   Sulfinpyrazone [cytosol] → Sulfinpyrazone [periplasm]

996. Sulfinpyrazone diffusion extracellular to periplasm (SPZtex)
   Sulfinpyrazone [extracellular space] ⇌ Sulfinpyrazone [periplasm]

997. Sitagliptin M3 (Ether Glucuronide Conjugate Of A Hydroxylated Derivative) diffusion extracellular to periplasm (STG_M3tex)
   Sitagliptin M3 (Ether Glucuronide Conjugate Of A Hydroxylated Derivative) [extracellular space] ⇌ Sitagliptin M3 (Ether Glucuronide Conjugate Of A Hydroxylated Derivative) [periplasm]

998. Glucuronate transport in via proton symport Sitagliptin M3 (Ether Glucuronide Conjugate Of A Hydroxylated Derivative), periplasm... <Preview truncated at 128 characters> (STG_M3t2pp)
   H+ [periplasm] + Sitagliptin M3 (Ether Glucuronide Conjugate Of A Hydroxylated Derivative) [periplasm] → H+ [cytosol] + Sitagliptin M3 (Ether Glucuronide Conjugate Of A Hydroxylated Derivative) [cytosol]

999. Sitagliptin M4 (N-Carbomyl Glucuronide Conjugate) diffusion extracellular to periplasm (STG_M4tex)
   Sitagliptin M4 (N-Carbomyl Glucuronide Conjugate) [extracellular space] ⇌ Sitagliptin M4 (N-Carbomyl Glucuronide Conjugate) [periplasm]

1000. Glucuronate transport in via proton symport Sitagliptin M4 (N-Carbomyl Glucuronide Conjugate), periplasmatic (STG_M4t2pp)
   H+ [periplasm] + Sitagliptin M4 (N-Carbomyl Glucuronide Conjugate) [periplasm] → H+ [cytosol] + Sitagliptin M4 (N-Carbomyl Glucuronide Conjugate) [cytosol]

1001. beta-glucuronidase reaction product export Sitagliptin, periplasmatic (STGtepp)
   Sitagliptin [cytosol] → Sitagliptin [periplasm]

1002. Sitagliptin diffusion extracellular to periplasm (STGtex)
   Sitagliptin [extracellular space] ⇌ Sitagliptin [periplasm]

1003. Sucrose diffusion extracellular to periplasm (SUCRtex)
   Sucrose [extracellular space] ⇌ Sucrose [periplasm]

1004. sucrose transport via PEP:Pyr PTS, periplasmatic (SUCptspp)
   Phosphoenolpyruvate [cytosol] + Sucrose [periplasm] → Pyruvate [cytosol] + Sucrose 6-phosphate [cytosol]

1005. sulfoacetate diffusion extracellular to periplasm (SULFACtex)
   sulfoacetate [extracellular space] ⇌ sulfoacetate [periplasm]

1006. sulfoacetate transport via ABC system, periplasmatic (SULFACabcpp)
   ATP [cytosol] + H2O [cytosol] + sulfoacetate [periplasm] → ADP [cytosol] + H+ [cytosol] + phosphate [cytosol] + sulfoacetate [cytosol]

1007. S-4-Hydroxywarfarin Glucuronate diffusion extracellular to periplasm (S_4OH_WARF_GLCtex)
   S-4-Hydroxywarfarin Glucuronate [extracellular space] ⇌ S-4-Hydroxywarfarin Glucuronate [periplasm]

1008. Glucuronate transport in via proton symport S-4-Hydroxywarfarin Glucuronate, periplasmatic (S_4OH_WARF_GLCt2pp)
   S-4-Hydroxywarfarin Glucuronate [periplasm] + H+ [periplasm] → S-4-Hydroxywarfarin Glucuronate [cytosol] + H+ [cytosol]

1009. beta-glucuronidase reaction product export S-4-Hydroxywarfarin, periplasmatic (S_4OH_WARFtepp)
   S-4-Hydroxywarfarin [cytosol] → S-4-Hydroxywarfarin [periplasm]

1010. S-4-Hydroxywarfarin diffusion extracellular to periplasm (S_4OH_WARFtex)
   S-4-Hydroxywarfarin [extracellular space] ⇌ S-4-Hydroxywarfarin [periplasm]

1011. S-6-Hydroxywarfarin Glucuronate diffusion extracellular to periplasm (S_6OH_WARF_GLCtex)
   S-6-Hydroxywarfarin Glucuronate [extracellular space] ⇌ S-6-Hydroxywarfarin Glucuronate [periplasm]

1012. Glucuronate transport in via proton symport S-6-Hydroxywarfarin Glucuronate, periplasmatic (S_6OH_WARF_GLCt2pp)
   S-6-Hydroxywarfarin Glucuronate [periplasm] + H+ [periplasm] → S-6-Hydroxywarfarin Glucuronate [cytosol] + H+ [cytosol]

1013. beta-glucuronidase reaction product export S-6-Hydroxywarfarin, periplasmatic (S_6OH_WARFtepp)
   S-6-Hydroxywarfarin [cytosol] → S-6-Hydroxywarfarin [periplasm]

1014. S-6-Hydroxywarfarin diffusion extracellular to periplasm (S_6OH_WARFtex)
   S-6-Hydroxywarfarin [extracellular space] ⇌ S-6-Hydroxywarfarin [periplasm]

1015. D-Tagaturonate diffusion extracellular to periplasm (TAGURtex)
   D-Tagaturonate [extracellular space] ⇌ D-Tagaturonate [periplasm]

1016. D-Tagaturonate transport via ABC system, periplasmatic (TAGURabcpp)
   ATP [cytosol] + H2O [cytosol] + D-Tagaturonate [periplasm] → ADP [cytosol] + H+ [cytosol] + phosphate [cytosol] + D-Tagaturonate [cytosol]

1017. N-(2-Methyl-3-Chlorophenyl)-Anthranilic Acid diffusion extracellular to periplasm (TATtex)
   N-(2-Methyl-3-Chlorophenyl)-Anthranilic Acid [extracellular space] ⇌ N-(2-Methyl-3-Chlorophenyl)-Anthranilic Acid [periplasm]

1018. Glucuronate transport in via proton symport N-(2-Methyl-3-Chlorophenyl)-Anthranilic Acid, periplasmatic (TATt2pp)
   H+ [periplasm] + N-(2-Methyl-3-Chlorophenyl)-Anthranilic Acid [periplasm] → H+ [cytosol] + N-(2-Methyl-3-Chlorophenyl)-Anthranilic Acid [cytosol]

1019. Taurine diffusion extracellular to periplasm (TAURtex)
   Taurine [extracellular space] ⇌ Taurine [periplasm]

1020. taurine transport via ABC system, periplasmatic (TAURabcpp), EC 3.6.3.36
   ATP [cytosol] + H2O [cytosol] + Taurine [periplasm] → ADP [cytosol] + H+ [cytosol] + phosphate [cytosol] + Taurine [cytosol]

1021. Troglitazone Glucuronide diffusion extracellular to periplasm (TGZ_GLCtex)
   Troglitazone Glucuronide [extracellular space] ⇌ Troglitazone Glucuronide [periplasm]

1022. Glucuronate transport in via proton symport Troglitazone Glucuronide, periplasmatic (TGZ_GLCt2pp)
   H+ [periplasm] + Troglitazone Glucuronide [periplasm] → H+ [cytosol] + Troglitazone Glucuronide [cytosol]

1023. beta-glucuronidase reaction product export Troglitazone, periplasmatic (TGZtepp)
   Troglitazone [cytosol] → Troglitazone [periplasm]

1024. Troglitazone diffusion extracellular to periplasm (TGZtex)
   Troglitazone [extracellular space] ⇌ Troglitazone [periplasm]

1025. Tetrahydrofolate secretion, periplasmatic (THFtepp)
   5,6,7,8-Tetrahydrofolate [cytosol] → 5,6,7,8-Tetrahydrofolate [periplasm]

1026. 5,6,7,8-Tetrahydrofolate diffusion extracellular to periplasm (THFtex)
   5,6,7,8-Tetrahydrofolate [extracellular space] ⇌ 5,6,7,8-Tetrahydrofolate [periplasm]

1027. Thiamin diffusion extracellular to periplasm (THMtex)
   Thiamin [extracellular space] ⇌ Thiamin [periplasm]

1028. thiamine transport via ABC system, periplasmatic (THMabcpp)
   ATP [cytosol] + H2O [cytosol] + Thiamin [periplasm] → ADP [cytosol] + H+ [cytosol] + phosphate [cytosol] + Thiamin [cytosol]

1029. Thiamine export via diffusion, periplasmatic (THMtepp)
   Thiamin [cytosol] → Thiamin [periplasm]

1030. L-threonine diffusion extracellular to periplasm (THR_Ltex)
   L-threonine [extracellular space] ⇌ L-threonine [periplasm]

1031. L-threonine reversible transport via proton symport, periplasmatic (THRt2rpp)
   H+ [periplasm] + L-threonine [periplasm] ⇌ H+ [cytosol] + L-threonine [cytosol]

1032. beta-glucuronidase reaction product export thiomethyl-sulphoxide-conjugate-acetaminophen, periplasmatic (THSACMPtepp)
   thiomethyl-sulphoxide-conjugate-acetaminophen [cytosol] → thiomethyl-sulphoxide-conjugate-acetaminophen [periplasm]

1033. thiomethyl-sulphoxide-conjugate-acetaminophen diffusion extracellular to periplasm (THSACMPtex)
   thiomethyl-sulphoxide-conjugate-acetaminophen [extracellular space] ⇌ thiomethyl-sulphoxide-conjugate-acetaminophen [periplasm]

1034. Thymidine diffusion extracellular to periplasm (THYMDtex)
   Thymidine [extracellular space] ⇌ Thymidine [periplasm]

1035. Thymidine Transport in via Proton Symport Reversible, periplasmatic (THMDt2rpp)
   H+ [periplasm] + Thymidine [periplasm] ⇌ H+ [cytosol] + Thymidine [cytosol]

1036. beta-glucuronidase reaction product export Tolfenamic Acid 1A, periplasmatic (TLF_A_1Atepp)
   Tolfenamic Acid 1A [cytosol] → Tolfenamic Acid 1A [periplasm]

1037. Tolfenamic Acid 1A diffusion extracellular to periplasm (TLF_A_1Atex)
   Tolfenamic Acid 1A [extracellular space] ⇌ Tolfenamic Acid 1A [periplasm]

1038. beta-glucuronidase reaction product export Tolfenamic Acid 1B, periplasmatic (TLF_A_1Btepp)
   Tolfenamic Acid 1B [cytosol] → Tolfenamic Acid 1B [periplasm]

1039. Tolfenamic Acid 1B diffusion extracellular to periplasm (TLF_A_1Btex)
   Tolfenamic Acid 1B [extracellular space] ⇌ Tolfenamic Acid 1B [periplasm]

1040. beta-glucuronidase reaction product export Tolfenamic Acid 1X, periplasmatic (TLF_A_1Xtepp)
   Tolfenamic Acid 1X [cytosol] → Tolfenamic Acid 1X [periplasm]

1041. Tolfenamic Acid 1X diffusion extracellular to periplasm (TLF_A_1Xtex)
   Tolfenamic Acid 1X [extracellular space] ⇌ Tolfenamic Acid 1X [periplasm]

1042. beta-glucuronidase reaction product export Tolfenamic Acid 2A, periplasmatic (TLF_A_2Atepp)
   Tolfenamic Acid 2A [cytosol] → Tolfenamic Acid 2A [periplasm]

1043. Tolfenamic Acid 2A diffusion extracellular to periplasm (TLF_A_2Atex)
   Tolfenamic Acid 2A [extracellular space] ⇌ Tolfenamic Acid 2A [periplasm]

1044. beta-glucuronidase reaction product export Tolfenamic Acid 2, periplasmatic (TLF_A_2tepp)
   Tolfenamic Acid 2 [cytosol] → Tolfenamic Acid 2 [periplasm]

1045. Tolfenamic Acid 2 diffusion extracellular to periplasm (TLF_A_2tex)
   Tolfenamic Acid 2 [extracellular space] ⇌ Tolfenamic Acid 2 [periplasm]

1046. beta-glucuronidase reaction product export Tolfenamic Acid 3, periplasmatic (TLF_A_3tepp)
   Tolfenamic Acid 3 [cytosol] → Tolfenamic Acid 3 [periplasm]

1047. Tolfenamic Acid 3 diffusion extracellular to periplasm (TLF_A_3tex)
   Tolfenamic Acid 3 [extracellular space] ⇌ Tolfenamic Acid 3 [periplasm]

1048. beta-glucuronidase reaction product export Tolfenamic Acid 4, periplasmatic (TLF_A_4tepp)
   Tolfenamic Acid 4 [cytosol] → Tolfenamic Acid 4 [periplasm]

1049. Tolfenamic Acid 4 diffusion extracellular to periplasm (TLF_A_4tex)
   Tolfenamic Acid 4 [extracellular space] ⇌ Tolfenamic Acid 4 [periplasm]

1050. N-(2-Hydroxymethyl-3-Chlorophenyl)-Anthranilic Acid  diffusion extracellular to periplasm (TLF_A_M1tex)
   N-(2-Hydroxymethyl-3-Chlorophenyl)-Anthranilic Acid [extracellular space] ⇌ N-(2-Hydroxymethyl-3-Chlorophenyl)-Anthranilic Acid [periplasm]

1051. Glucuronate transport in via proton symport N-(2-Hydroxymethyl-3-Chlorophenyl)-Anthranilic Acid, periplasmatic (TLF_A_M1t2pp)
   H+ [periplasm] + N-(2-Hydroxymethyl-3-Chlorophenyl)-Anthranilic Acid [periplasm] → H+ [cytosol] + N-(2-Hydroxymethyl-3-Chlorophenyl)-Anthranilic Acid [cytosol]

1052. N-(2-Hydroxymethyl-3-Chloro-4-Hydroxyphenyl)-Anthranilic Acid  diffusion extracellular to periplasm (TLF_A_M2tex)
   N-(2-Hydroxymethyl-3-Chloro-4-Hydroxyphenyl)-Anthranilic Acid [extracellular space] ⇌ N-(2-Hydroxymethyl-3-Chloro-4-Hydroxyphenyl)-Anthranilic Acid [periplasm]

1053. Glucuronate transport in via proton symport N-(2-Hydroxymethyl-3-Chloro-4-Hydroxyphenyl)-Anthranilic Acid, periplasmatic (TLF_A_M2t2pp)
   H+ [periplasm] + N-(2-Hydroxymethyl-3-Chloro-4-Hydroxyphenyl)-Anthranilic Acid [periplasm] → H+ [cytosol] + N-(2-Hydroxymethyl-3-Chloro-4-Hydroxyphenyl)-Anthranilic Acid [cytosol]

1054. N-(2-Formyl-3-Chlorophenyl) Anthranilic Acid  diffusion extracellular to periplasm (TLF_A_M3tex)
   N-(2-Formyl-3-Chlorophenyl) Anthranilic Acid [extracellular space] ⇌ N-(2-Formyl-3-Chlorophenyl) Anthranilic Acid [periplasm]

1055. Glucuronate transport in via proton symport N-(2-Formyl-3-Chlorophenyl) Anthranilic Acid, periplasmatic (TLF_A_M3t2pp)
   H+ [periplasm] + N-(2-Formyl-3-Chlorophenyl) Anthranilic Acid [periplasm] → H+ [cytosol] + N-(2-Formyl-3-Chlorophenyl) Anthranilic Acid [cytosol]

1056. Tolfenamic Acid M4A diffusion extracellular to periplasm (TLF_A_M4Atex)
   Tolfenamic Acid M4A [extracellular space] ⇌ Tolfenamic Acid M4A [periplasm]

1057. Glucuronate transport in via proton symport Tolfenamic Acid M4A, periplasmatic (TLF_A_M4At2pp)
   H+ [periplasm] + Tolfenamic Acid M4A [periplasm] → H+ [cytosol] + Tolfenamic Acid M4A [cytosol]

1058. N-(2-Methyl-3- Chloro-4-Hydroxyphenyl)-Anthranilic Acid  diffusion extracellular to periplasm (TLF_A_M4tex)
   N-(2-Methyl-3- Chloro-4-Hydroxyphenyl)-Anthranilic Acid [extracellular space] ⇌ N-(2-Methyl-3- Chloro-4-Hydroxyphenyl)-Anthranilic Acid [periplasm]

1059. Glucuronate transport in via proton symport N-(2-Methyl-3- Chloro-4-Hydroxyphenyl)-Anthranilic Acid, periplasmatic (TLF_A_M4t2pp)
   H+ [periplasm] + N-(2-Methyl-3- Chloro-4-Hydroxyphenyl)-Anthranilic Acid [periplasm] → H+ [cytosol] + N-(2-Methyl-3- Chloro-4-Hydroxyphenyl)-Anthranilic Acid [cytosol]

1060. Tolfenamic Acid M5A diffusion extracellular to periplasm (TLF_A_M5Atex)
   Tolfenamic Acid M5A [extracellular space] ⇌ Tolfenamic Acid M5A [periplasm]

1061. Glucuronate transport in via proton symport Tolfenamic Acid M5A, periplasmatic (TLF_A_M5At2pp)
   H+ [periplasm] + Tolfenamic Acid M5A [periplasm] → H+ [cytosol] + Tolfenamic Acid M5A [cytosol]

1062. Tolfenamic Acid M5B diffusion extracellular to periplasm (TLF_A_M5Btex)
   Tolfenamic Acid M5B [extracellular space] ⇌ Tolfenamic Acid M5B [periplasm]

1063. Glucuronate transport in via proton symport Tolfenamic Acid M5B, periplasmatic (TLF_A_M5Bt2pp)
   H+ [periplasm] + Tolfenamic Acid M5B [periplasm] → H+ [cytosol] + Tolfenamic Acid M5B [cytosol]

1064. N-(2-Methyl-3-Chloro-5-Hydroxyphenyl)-Anthranilic Acid  diffusion extracellular to periplasm (TLF_A_M5tex)
   N-(2-Methyl-3-Chloro-5-Hydroxyphenyl)-Anthranilic Acid [extracellular space] ⇌ N-(2-Methyl-3-Chloro-5-Hydroxyphenyl)-Anthranilic Acid [periplasm]

1065. Glucuronate transport in via proton symport N-(2-Methyl-3-Chloro-5-Hydroxyphenyl)-Anthranilic Acid, periplasmatic (TLF_A_M5t2pp)
   H+ [periplasm] + N-(2-Methyl-3-Chloro-5-Hydroxyphenyl)-Anthranilic Acid [periplasm] → H+ [cytosol] + N-(2-Methyl-3-Chloro-5-Hydroxyphenyl)-Anthranilic Acid [cytosol]

1066. beta-glucuronidase reaction product export N-(2-Methyl-3-Chloro-5-Hydroxyphenyl)-Anthranilic Acid, periplasmatic (TLF_A_M5tepp)
   N-(2-Methyl-3-Chloro-5-Hydroxyphenyl)-Anthranilic Acid [cytosol] → N-(2-Methyl-3-Chloro-5-Hydroxyphenyl)-Anthranilic Acid [periplasm]

1067. N-(2-Carboxy-3-Chlorophenyl)-Anthranilic Acid  diffusion extracellular to periplasm (TLF_A_M6tex)
   N-(2-Carboxy-3-Chlorophenyl)-Anthranilic Acid [extracellular space] ⇌ N-(2-Carboxy-3-Chlorophenyl)-Anthranilic Acid [periplasm]

1068. Glucuronate transport in via proton symport N-(2-Carboxy-3-Chlorophenyl)-Anthranilic Acid, periplasmatic (TLF_A_M6t2pp)
   H+ [periplasm] + N-(2-Carboxy-3-Chlorophenyl)-Anthranilic Acid [periplasm] → H+ [cytosol] + N-(2-Carboxy-3-Chlorophenyl)-Anthranilic Acid [cytosol]

1069. N-(2-Methyl-3-Chloro-4-Metoxyphenyl)-Anthranilic Acid  diffusion extracellular to periplasm (TLF_A_M9tex)
   N-(2-Methyl-3-Chloro-4-Metoxyphenyl)-Anthranilic Acid [extracellular space] ⇌ N-(2-Methyl-3-Chloro-4-Metoxyphenyl)-Anthranilic Acid [periplasm]

1070. Glucuronate transport in via proton symport N-(2-Methyl-3-Chloro-4-Metoxyphenyl)-Anthranilic Acid, periplasmatic (TLF_A_M9t2pp)
   H+ [periplasm] + N-(2-Methyl-3-Chloro-4-Metoxyphenyl)-Anthranilic Acid [periplasm] → H+ [cytosol] + N-(2-Methyl-3-Chloro-4-Metoxyphenyl)-Anthranilic Acid [cytosol]

1071. beta-glucuronidase reaction product export Tolfenamic Acid, periplasmatic (TLF_Atepp)
   Tolfenamic Acid [cytosol] → Tolfenamic Acid [periplasm]

1072. Tolfenamic Acid diffusion extracellular to periplasm (TLF_Atex)
   Tolfenamic Acid [extracellular space] ⇌ Tolfenamic Acid [periplasm]

1073. Telmisartan Glucuronide diffusion extracellular to periplasm (TLMS_GLCtex)
   Telmisartan Glucuronide [extracellular space] ⇌ Telmisartan Glucuronide [periplasm]

1074. Glucuronate transport in via proton symport Telmisartan Glucuronide, periplasmatic (TLMS_GLCt2pp)
   H+ [periplasm] + Telmisartan Glucuronide [periplasm] → H+ [cytosol] + Telmisartan Glucuronide [cytosol]

1075. beta-glucuronidase reaction product export Telmisartan, periplasmatic (TLMStepp)
   Telmisartan [cytosol] → Telmisartan [periplasm]

1076. Telmisartan diffusion extracellular to periplasm (TLMStex)
   Telmisartan [extracellular space] ⇌ Telmisartan [periplasm]

1077. beta-glucuronidase reaction product export thiomethyl-conjugate-acetaminophen, periplasmatic (TMACMPtepp)
   thiomethyl-conjugate-acetaminophen [cytosol] → thiomethyl-conjugate-acetaminophen [periplasm]

1078. thiomethyl-conjugate-acetaminophen diffusion extracellular to periplasm (TMACMPtex)
   thiomethyl-conjugate-acetaminophen [extracellular space] ⇌ thiomethyl-conjugate-acetaminophen [periplasm]

1079. Trimethylamine N-oxide diffusion extracellular to periplasm (TMAOtex)
   Trimethylamine N-oxide [extracellular space] ⇌ Trimethylamine N-oxide [periplasm]

1080. trimethylamine diffusion extracellular to periplasm (TMAtex)
   trimethylamine [extracellular space] ⇌ trimethylamine [periplasm]

1081. Tolcapone N-Acetyl Amino Glucuronide diffusion extracellular to periplasm (TOLCP_AC_GLCtex)
   Tolcapone N-Acetyl Amino Glucuronide [extracellular space] ⇌ Tolcapone N-Acetyl Amino Glucuronide [periplasm]

1082. Glucuronate transport in via proton symport Tolcapone N-Acetyl Amino Glucuronide, periplasmatic (TOLCP_AC_GLCt2pp)
   H+ [periplasm] + Tolcapone N-Acetyl Amino Glucuronide [periplasm] → H+ [cytosol] + Tolcapone N-Acetyl Amino Glucuronide [cytosol]

1083. beta-glucuronidase reaction product export Tolcapone N-Acetyl Amino Metabolite, periplasmatic (TOLCP_ACtepp)
   Tolcapone N-Acetyl Amino Metabolite [cytosol] → Tolcapone N-Acetyl Amino Metabolite [periplasm]

1084. Tolcapone N-Acetyl Amino Metabolite diffusion extracellular to periplasm (TOLCP_ACtex)
   Tolcapone N-Acetyl Amino Metabolite [extracellular space] ⇌ Tolcapone N-Acetyl Amino Metabolite [periplasm]

1085. Tolcapone Amine Glucuronide diffusion extracellular to periplasm (TOLCP_AM_GLCtex)
   Tolcapone Amine Glucuronide [extracellular space] ⇌ Tolcapone Amine Glucuronide [periplasm]

1086. Glucuronate transport in via proton symport Tolcapone Amine Glucuronide, periplasmatic (TOLCP_AM_GLCt2pp)
   H+ [periplasm] + Tolcapone Amine Glucuronide [periplasm] → H+ [cytosol] + Tolcapone Amine Glucuronide [cytosol]

1087. beta-glucuronidase reaction product export Tolcapone Amine Derivative, periplasmatic (TOLCP_AMtepp)
   Tolcapone Amine Derivative [cytosol] → Tolcapone Amine Derivative [periplasm]

1088. Tolcapone Amine Derivative diffusion extracellular to periplasm (TOLCP_AMtex)
   Tolcapone Amine Derivative [extracellular space] ⇌ Tolcapone Amine Derivative [periplasm]

1089. Tolcapone 3-Beta-D-Glucuronide diffusion extracellular to periplasm (TOLCP_GLCtex)
   Tolcapone 3-Beta-D-Glucuronide [extracellular space] ⇌ Tolcapone 3-Beta-D-Glucuronide [periplasm]

1090. Glucuronate transport in via proton symport Tolcapone 3-Beta-D-Glucuronide, periplasmatic (TOLCP_GLCt2pp)
   H+ [periplasm] + Tolcapone 3-Beta-D-Glucuronide [periplasm] → H+ [cytosol] + Tolcapone 3-Beta-D-Glucuronide [cytosol]

1091. beta-glucuronidase reaction product export Tolcapone?Ñ?è, periplasmatic (TOLCPtepp)
   Tolcapone [cytosol] → Tolcapone [periplasm]

1092. Tolcapone?Ñ?è diffusion extracellular to periplasm (TOLCPtex)
   Tolcapone [extracellular space] ⇌ Tolcapone [periplasm]

1093. beta-glucuronidase reaction product export Tempol Hydroxylamine, periplasmatic (TPNOHtepp)
   Tempol Hydroxylamine [cytosol] → Tempol Hydroxylamine [periplasm]

1094. Tempol Hydroxylamine diffusion extracellular to periplasm (TPNOHtex)
   Tempol Hydroxylamine [extracellular space] ⇌ Tempol Hydroxylamine [periplasm]

1095. Tempol 1-O-Glucuronide And 4-O-Glucoside diffusion extracellular to periplasm (TPNO_1GLC_4Gtex)
   Tempol 1-O-Glucuronide And 4-O-Glucoside [extracellular space] ⇌ Tempol 1-O-Glucuronide And 4-O-Glucoside [periplasm]

1096. Glucuronate transport in via proton symport Tempol 1-O-Glucuronide And 4-O-Glucoside, periplasmatic (TPNO_1GLC_4Gt2pp)
   H+ [periplasm] + Tempol 1-O-Glucuronide And 4-O-Glucoside [periplasm] → H+ [cytosol] + Tempol 1-O-Glucuronide And 4-O-Glucoside [cytosol]

1097. Tempol 4-O-Glucuronide diffusion extracellular to periplasm (TPNO_4GLCtex)
   Tempol 4-O-Glucuronide [extracellular space] ⇌ Tempol 4-O-Glucuronide [periplasm]

1098. Glucuronate transport in via proton symport Tempol 4-O-Glucuronide, periplasmatic (TPNO_4GLCt2pp)
   H+ [periplasm] + Tempol 4-O-Glucuronide [periplasm] → H+ [cytosol] + Tempol 4-O-Glucuronide [cytosol]

1099. beta-glucuronidase reaction product export Tempol 4-O-Glucoside, periplasmatic (TPNO_4Gtepp)
   Tempol 4-O-Glucoside [cytosol] → Tempol 4-O-Glucoside [periplasm]

1100. Tempol 4-O-Glucoside diffusion extracellular to periplasm (TPNO_4Gtex)
   Tempol 4-O-Glucoside [extracellular space] ⇌ Tempol 4-O-Glucoside [periplasm]

1101. Trehalose diffusion extracellular to periplasm (TREtex)
   Trehalose [extracellular space] ⇌ Trehalose [periplasm]

1102. trehalose transport via PEP:Pyr PTS, periplasmatic (TREptspp), EC 2.7.1.69
   Phosphoenolpyruvate [cytosol] + Trehalose [periplasm] → Pyruvate [cytosol] + alpha,alpha-Trehalose 6-phosphate [cytosol]

1103. L-tryptophan diffusion extracellular to periplasm (TRP_Ltex)
   L-tryptophan [extracellular space] ⇌ L-tryptophan [periplasm]

1104. L-tryptophan reversible transport via proton symport, periplasmatic (TRPt2rpp)
   H+ [periplasm] + L-tryptophan [periplasm] ⇌ H+ [cytosol] + L-tryptophan [cytosol]

1105. thiomethyl-sulphoxide-acetaminophen-glucuronide diffusion extracellular to periplasm (TSACMGLUCtex)
   thiomethyl-sulphoxide-acetaminophen-glucuronide [extracellular space] ⇌ thiomethyl-sulphoxide-acetaminophen-glucuronide [periplasm]

1106. Glucuronate transport in via proton symport thiomethyl-sulphoxide-acetaminophen-glucuronide, periplasmatic (TSACMGLUCt2pp)
   H+ [periplasm] + thiomethyl-sulphoxide-acetaminophen-glucuronide [periplasm] → H+ [cytosol] + thiomethyl-sulphoxide-acetaminophen-glucuronide [cytosol]

1107. thiosulfate(2-) diffusion extracellular to periplasm (TSULtex)
   thiosulfate(2-) [extracellular space] ⇌ thiosulfate(2-) [periplasm]

1108. thiosulfate transport via ABC system, periplasmatic (TSULabcpp), EC 3.6.3.25
   ATP [cytosol] + H2O [cytosol] + thiosulfate(2-) [periplasm] → ADP [cytosol] + H+ [cytosol] + phosphate [cytosol] + thiosulfate(2-) [cytosol]

1109. tetradecanoate (n-C14:0) diffusion extracellular to periplasm (TTDCAtex)
   tetradecanoate (n-C14:0) [extracellular space] ⇌ tetradecanoate (n-C14:0) [periplasm]

1110. Tetradecanoate transport via proton symport, periplasmatic (TTDCAt2pp)
   H+ [periplasm] + tetradecanoate (n-C14:0) [periplasm] → H+ [cytosol] + tetradecanoate (n-C14:0) [cytosol]

1111. L-tyrosine diffusion extracellular to periplasm (TYR_Ltex)
   L-tyrosine [extracellular space] ⇌ L-tyrosine [periplasm]

1112. L-tyrosine reversible transport via proton symport, periplasmatic (TYRt2rpp)
   H+ [periplasm] + L-tyrosine [periplasm] ⇌ H+ [cytosol] + L-tyrosine [cytosol]

1113. uracil diffusion extracellular to periplasm (URAtex)
   uracil [extracellular space] ⇌ uracil [periplasm]

1114. uracil transport in via proton symport, periplasmatic (URAt2pp)
   H+ [periplasm] + uracil [periplasm] → H+ [cytosol] + uracil [cytosol]

1115. Uridine diffusion extracellular to periplasm (URItex)
   Uridine [extracellular space] ⇌ Uridine [periplasm]

1116. Uridine Transport in via Proton Symport Reversible, periplasmatic (URIt2rpp)
   H+ [periplasm] + Uridine [periplasm] ⇌ H+ [cytosol] + Uridine [cytosol]

1117. L-valine diffusion extracellular to periplasm (VAL_Ltex)
   L-valine [extracellular space] ⇌ L-valine [periplasm]

1118. L-valine transport via ABC system, periplasmatic (VALabcpp)
   ATP [cytosol] + H2O [cytosol] + L-valine [periplasm] → ADP [cytosol] + H+ [cytosol] + phosphate [cytosol] + L-valine [cytosol]

1119. L-valine reversible transport via proton symport, periplasmatic (VALt2rpp)
   H+ [periplasm] + L-valine [periplasm] ⇌ H+ [cytosol] + L-valine [cytosol]

1120. Xanthine diffusion extracellular to periplasm (XANtex)
   Xanthine [extracellular space] ⇌ Xanthine [periplasm]

1121. xanthine transport in via proton symport, periplasmatic (XANt2pp)
   H+ [periplasm] + Xanthine [periplasm] → H+ [cytosol] + Xanthine [cytosol]

1122. xanthosine diffusion extracellular to periplasm (XTSNtex)
   xanthosine [extracellular space] ⇌ xanthosine [periplasm]

1123. Xanthosine transport via proton symport (periplasm), periplasmatic (XTSNt2rpp)
   H+ [periplasm] + xanthosine [periplasm] ⇌ H+ [cytosol] + xanthosine [cytosol]

1124. aldehydo-D-xylose diffusion extracellular to periplasm (XYL_Dtex)
   aldehydo-D-xylose [extracellular space] ⇌ aldehydo-D-xylose [periplasm]

1125. D-xylose transport via ABC system, periplasmatic (XYLabcpp)
   ATP [cytosol] + H2O [cytosol] + aldehydo-D-xylose [periplasm] → ADP [cytosol] + H+ [cytosol] + phosphate [cytosol] + aldehydo-D-xylose [cytosol]

1126. D-Xylose Reversible Transport, periplasmatic (XYLtpp)
   aldehydo-D-xylose [periplasm] ⇌ aldehydo-D-xylose [cytosol]

1127. Zinc diffusion extracellular to periplasm (ZN2tex)
   Zinc [extracellular space] ⇌ Zinc [periplasm]

1128. zinc transport via ABC system, periplasmatic (ZNabcpp), EC 3.6.3.5
   ATP [cytosol] + H2O [cytosol] + Zinc [periplasm] → ADP [cytosol] + H+ [cytosol] + phosphate [cytosol] + Zinc [cytosol]